One subsystem of 698952.3 (emmamglass/bacterialvaginosis_interactions), a genome-scale metabolic model of Gardnerella vaginalis 0288E: 10 reactions and 1 gene.
The model file names no subsystems; reactions are grouped by the subsystem or pathway that their identifiers have in BiGG, VMH, KEGG or MetaCyc, so a group may be only a fragment of its pathway.
Gene identifiers with a prefix, such as sper:EW093_07135, appear to be sequence matches in KEGG and can belong to other species.

1. rxn11714, EC 3.1.2.2
   (5Z,8Z,11Z,14Z,17Z)-Icosapentaenoyl-CoA + H2O -> Eicosapentaenoic acid + CoA + H+  (cytosol)
   Genes: sper:EW093_07135

2. rxn11717, EC 3.1.2.2
   8,11,14-Icosatrienoyl-CoA + H2O -> 8,11,14-Icosatrienoate + CoA + H+  (cytosol)
   Genes: sper:EW093_07135

3. Arachidoyl-Coa Hydrolase, EC 3.1.2.2
   Icosanoyl-CoA + H2O -> Arachidic acid + CoA + H+  (cytosol)
   Genes: sper:EW093_07135

4. Oleoyl-CoA hydrolase, EC 3.1.2.-, 3.1.2.2
   Oleoyl-CoA + H2O -> Oleate + CoA + H+  (cytosol)
   Genes: sper:EW093_07135

5. rxn11713, EC 3.1.2.2
   alpha-Linolenoyl-CoA + H2O -> Linolenate + CoA + H+  (cytosol)
   Genes: sper:EW093_07135

6. Stearoyl-CoA hydrolase, EC 3.1.2.2
   strcoa + H2O -> ocdca + CoA + H+  (cytosol)
   Genes: sper:EW093_07135

7. rxn11715, EC 3.1.2.2
   (4Z,7Z,10Z,13Z,16Z,19Z)-Docosahexaenoyl-CoA + H2O -> Docosahexaenoic acid + CoA + H+  (cytosol)
   Genes: sper:EW093_07135

8. LINOLEOYL-RXN, EC 3.1.2.-, 3.1.2.2
   Linoleoyl-CoA + H2O -> Linoleate + CoA + H+  (cytosol)
   Genes: sper:EW093_07135

9. rxn11716, EC 3.1.2.2
   gamma-Linolenoyl-CoA + H2O -> Gamolenic acid + CoA + H+  (cytosol)
   Genes: sper:EW093_07135

10. R08183, EC 3.1.2.2
   Arachidonyl-CoA + H2O -> Arachidonate + CoA + H+  (cytosol)
   Genes: sper:EW093_07135

Subsystem: Biosynthesis of unsaturated fatty acids